One subsystem of AGORA 1.03 Eubacterium ramulus ATCC 29099, a genome-scale metabolic model of Eubacterium ramulus ATCC 29099: 14 reactions and 13 genes.

reaction | equation | compartment | EC | gene rule | PMID
6-Phosphogluconolactonase | 6-phospho-D-glucono-1,5-lactone + Water -> 6-Phospho-D-gluconate + proton | cytosol | 3.1.1.31 | g.208433.CDS.1654 | -
Phosphopentomutase | alpha-D-Ribose 1-phosphate <-> alpha-D-Ribose 5-phosphate | cytosol | 5.4.2, 5.4.2.2, 5.4.2.7 | g.208433.CDS.2677 | -
Phosphoribosylpyrophosphate Synthetase | ATP + alpha-D-Ribose 5-phosphate <-> AMP + proton + 5-Phospho-alpha-D-ribose 1-diphosphate | cytosol | 2.7.6.1 | g.208433.CDS.2627 | -
Ribose-5-Phosphate Isomerase | alpha-D-Ribose 5-phosphate <-> D-ribulose 5-phosphate(2-) | cytosol | 5.3.1.6 | g.208433.CDS.2771 | -
Ribulose 5-Phosphate 3-Epimerase | D-ribulose 5-phosphate(2-) <-> D-xylulose 5-phosphate(2-) | cytosol | 5.1.3.1 | g.208433.CDS.1463 | -
Transketolase | alpha-D-Ribose 5-phosphate + D-xylulose 5-phosphate(2-) <-> Glyceraldehyde 3-phosphate + Sedoheptulose 7-phosphate | cytosol | 2.2.1.1 | g.208433.CDS.2849 or g.208433.CDS.2246 | -
2-Deoxy-D-ribose-5-phosphate acetaldehyde-lyase | 2-deoxy-D-ribose 5-phosphate(2-) <-> acetaldehyde + Glyceraldehyde 3-phosphate | cytosol | - | g.208433.CDS.2592 | -
Transaldolase | Glyceraldehyde 3-phosphate + Sedoheptulose 7-phosphate <-> D-Erythrose 4-phosphate + D-Fructose 6-phosphate | cytosol | 2.2.1.2 | g.208433.CDS.1727 | -
Sedoheptulose 1,7-bisphosphate D-glyceraldehyde-3-phosphate-lyase | Sedoheptulose 1,7-bisphosphate <-> Dihydroxyacetone phosphate + D-Erythrose 4-phosphate | cytosol | 4.1.2, 4.1.2.13 | g.208433.CDS.2846 | -
Transketolase | D-Erythrose 4-phosphate + D-xylulose 5-phosphate(2-) <-> D-Fructose 6-phosphate + Glyceraldehyde 3-phosphate | cytosol | 2.2.1.1 | g.208433.CDS.2849 or g.208433.CDS.2246 | -
ATPSedoheptulose 7-phosphate 1-phosphotransferase | ATP + Sedoheptulose 7-phosphate -> ADP + proton + Sedoheptulose 1,7-bisphosphate | cytosol | 2.7.1, 2.7.1.11 | g.208433.CDS.2952 or g.208433.CDS.2915 | -
D-Ribulokinase | ATP + D-ribulose -> ADP + proton + D-ribulose 5-phosphate(2-) | cytosol | - | g.208433.CDS.2434 | -
L-ribulokinase (L-ribulose) | ATP + L-Ribulose -> ADP + proton + L-Ribulose 5-phosphate | cytosol | 2.7.1.16 | g.208433.CDS.2434 | -
2-Deoxy-D-Ribose 1-Phosphate 1, 5-Phosphomutase Ec:5.4.2.7 | 2-Deoxy-D-ribose 1-phosphate <-> 2-deoxy-D-ribose 5-phosphate(2-) | cytosol | - | g.208433.CDS.2677 | -

Subsystem: Pentose phosphate pathway